# Cardiolipin Biosynthesis CL(15:0/18:2(9Z,12Z)/20:4(8Z,11Z,14Z,17Z)/20:4(8Z,11Z,14Z,17Z)) (SMP0098134, PW099157)

Organism: Drosophila melanogaster
Category: Metabolite Pathway / Metabolic

## Summary
Cardiolipin (CL) is an important component of the inner mitochondrial membrane where it constitutes about 20% of the total lipid composition. It is essential for the optimal function of numerous enzymes that are involved in mitochondrial energy metabolism (Wikipedia). Cardiolipin biosynthesis occurs mainly in the mitochondria, but there also exists an alternative synthesis route for CDP-diacylglycerol that takes place in the endoplasmic reticulum. This second route may supplement this pathway. All membrane-localized enzymes are coloured dark green in the image. First, dihydroxyacetone phosphate (or glycerone phosphate) from glycolysis is used by the cytosolic enzyme glycerol-3-phosphate dehydrogenase [NAD(+)] to synthesize sn-glycerol 3-phosphate. Second, the mitochondrial outer membrane enzyme glycerol-3-phosphate acyltransferase esterifies an acyl-group to the sn-1 position of sn-glycerol 3-phosphate to form 1-acyl-sn-glycerol 3-phosphate (lysophosphatidic acid or LPA). Third, the enzyme 1-acyl-sn-glycerol-3-phosphate acyltransferase converts LPA into phosphatidic acid (PA or 1,2-diacyl-sn-glycerol 3-phosphate) by esterifying an acyl-group to the sn-2 position of the glycerol backbone. PA is then transferred to the inner mitochondrial membrane to continue cardiolipin synthesis. Fourth, magnesium-dependent phosphatidate cytidylyltransferase catalyzes the conversion of PA into CDP-diacylglycerol. Fifth, CDP-diacylglycerol--glycerol-3-phosphate 3-phosphatidyltransferase synthesizes phosphatidylglycerophosphate (PGP). Sixth, phosphatidylglycerophosphatase and protein-tyrosine phosphatase dephosphorylates PGP to form phosphatidylglycerol (PG). Last, cardiolipin synthase catalyzes the synthesis of cardiolipin by transferring a phosphatidyl group from a second CDP-diacylglycerol to PG. It requires a divalent metal cation cofactor.

## Reactions and transport
1. NADH + Dihydroxyacetone phosphate + Hydrogen Ion => NAD + Glycerol 3-phosphate; catalysed by Glycerol-3-phosphate dehydrogenase [NAD(+)], cytoplasmic (Gpdh)
2. Pentadecanoyl-CoA + Glycerol 3-phosphate => Coenzyme A + LPA(15:0/0:0); catalysed by BcDNA.GH07066 (mino)
3. Linoleoyl-CoA + LPA(15:0/0:0) => Coenzyme A + PA(15:0/18:2(9Z,12Z)); catalysed by 1-acyl-sn-glycerol-3-phosphate acyltransferase (Agpat1)
4. Transport: PA(15:0/18:2(9Z,12Z)) [Mitochondrial Outer Membrane] => PA(15:0/18:2(9Z,12Z)) [Mitochondrial Inner Membrane]
5. PA(15:0/18:2(9Z,12Z)) + Cytidine triphosphate => CDP-DG(15:0/18:2(9Z,12Z)) + Pyrophosphate; catalysed by Phosphatidate cytidylyltransferase (CdsA-RA); EC 2.7.7.41
6. CDP-DG(15:0/18:2(9Z,12Z)) + Glycerol 3-phosphate => Cytidine monophosphate + PGP(15:0/18:2(9Z,12Z)); catalysed by CDP-diacylglycerol--glycerol-3-phosphate 3-phosphatidyltransferase (PL D); EC 2.7.8.5
7. Water + PGP(15:0/18:2(9Z,12Z)) => PG(15:0/18:2(9Z,12Z)) + Phosphate; catalysed by Phosphatidylglycerophosphatase and protein-tyrosine phosphatase 1 (PTPMT1)
8. PG(15:0/18:2(9Z,12Z)) + CDP-DG(20:4(8Z,11Z,14Z,17Z)/20:4(8Z,11Z,14Z,17Z)) => Cytidine monophosphate + CL(15:0/18:2(9Z,12Z)/20:4(8Z,11Z,14Z,17Z)/20:4(8Z,11Z,14Z,17Z)); catalysed by Probable cardiolipin synthase (CMP-forming) (CLS)

## Linked pathways
Glycolysis via Dihydroxyacetone phosphate

## Proteins
Phosphatidate cytidylyltransferase (CdsA-RA, B6IDT4); BcDNA.GH07066 (mino, Q9Y137); 1-acyl-sn-glycerol-3-phosphate acyltransferase (Agpat1, Q9VYJ4); Glycerol-3-phosphate dehydrogenase [NAD(+)], cytoplasmic (Gpdh, Q9VML0); CDP-diacylglycerol--glycerol-3-phosphate 3-phosphatidyltransferase (PL D, Q9VE36); Phosphatidylglycerophosphatase and protein-tyrosine phosphatase 1 (PTPMT1, Q9VCI6); Probable cardiolipin synthase (CMP-forming) (CLS, Q9VBN4)

## Metabolites
CDP-DG(15:0/18:2(9Z,12Z)); CDP-DG(20:4(8Z,11Z,14Z,17Z)/20:4(8Z,11Z,14Z,17Z)); CL(15:0/18:2(9Z,12Z)/20:4(8Z,11Z,14Z,17Z)/20:4(8Z,11Z,14Z,17Z)); Coenzyme A; Cytidine monophosphate; Cytidine triphosphate; Dihydroxyacetone phosphate; Glycerol 3-phosphate; Hydrogen Ion; LPA(15:0/0:0); Linoleoyl-CoA; NAD; NADH; PA(15:0/18:2(9Z,12Z)); PG(15:0/18:2(9Z,12Z)); PGP(15:0/18:2(9Z,12Z)); Pentadecanoyl-CoA; Phosphate; Pyrophosphate; Water

## References
PMID 21676256, PMID 22409430, PMID 21985965, PMID 10731132, PMID 12537568, PMID 12537572